# Nucleotide metabolism - Dehalogenimonas etheniformans
KEGG pathway deth01232
Organism: Dehalogenimonas etheniformans (Prokaryotes > Bacteria > Chloroflexota > Dehalogenimonas)
Derived from the reference map by orthology, which does not show that the pathway is active here.
Only part of this genome's gene assignments is listed here.
Class: Pathway map

Guanine ribonucleotide biosynthesis, IMP => GDP,GTP (module M00050, complete in this genome)
Step 1: IMP => Xanthosine 5'-phosphate. IMP + NAD+ + H2O <=> Xanthosine 5'-phosphate + NADH + H+ (R01130, EC 1.1.1.205). Catalysed by IMP dehydrogenase: HX448_07890.
Step 2: Xanthosine 5'-phosphate => GMP. ATP + Xanthosine 5'-phosphate + Ammonia <=> AMP + Diphosphate + GMP (R01230, EC 6.3.5.2). Catalysed by GMP synthase (glutamine-hydrolysing): guaA (HX448_05220). Alternatively: ATP + Xanthosine 5'-phosphate + L-Glutamine + H2O <=> AMP + Diphosphate + GMP + L-Glutamate (R01231, EC 6.3.5.2). Catalysed by GMP synthase (glutamine-hydrolysing): guaA.
Step 3: GMP <=> GDP. ATP + GMP <=> ADP + GDP (R00332, EC 2.7.4.8). Catalysed by guanylate kinase: HX448_02065.
Step 4: GDP <=> GTP. ATP + GDP <=> ADP + GTP (R00330, EC 2.7.4.6). Catalysed by nucleoside-diphosphate kinase: ndk (HX448_00060).

Pyrimidine ribonucleotide biosynthesis, UMP => UDP/UTP,CDP/CTP (module M00052, complete in this genome)
Step 1: UMP <=> UDP. ATP + UMP <=> ADP + UDP (R00158, EC 2.7.4.22). Catalysed by uridylate kinase: HX448_07855.
Step 2: UDP <=> UTP. ATP + UDP <=> ADP + UTP (R00156, EC 2.7.4.6). Catalysed by nucleoside-diphosphate kinase: ndk.
Step 3: UTP => CTP. ATP + UTP + Ammonia <=> ADP + Orthophosphate + CTP (R00571, EC 6.3.4.2). Catalysed by CTP synthase: HX448_00880. Alternatively: ATP + UTP + L-Glutamine + H2O <=> ADP + Orthophosphate + CTP + L-Glutamate (R00573, EC 6.3.4.2). Catalysed by CTP synthase: HX448_00880.
Step 4: CTP <=> CDP. ATP + CDP <=> ADP + CTP (R00570, EC 2.7.4.6). Catalysed by nucleoside-diphosphate kinase: ndk.

Adenine ribonucleotide biosynthesis, IMP => ADP,ATP (module M00049, complete in this genome)
Step 1: IMP => N6-(1,2-Dicarboxyethyl)-AMP. GTP + IMP + L-Aspartate <=> GDP + Orthophosphate + N6-(1,2-Dicarboxyethyl)-AMP (R01135, EC 6.3.4.4). Catalysed by adenylosuccinate synthase: HX448_07355.
Step 2: N6-(1,2-Dicarboxyethyl)-AMP => AMP. N6-(1,2-Dicarboxyethyl)-AMP <=> Fumarate + AMP (R01083, EC 4.3.2.2). Catalysed by adenylosuccinate lyase: HX448_05200.
Step 3: AMP <=> ADP. ATP + AMP <=> 2 ADP (R00127, EC 2.7.4.3). Catalysed by adenylate kinase: HX448_02755, HX448_04255.
Step 4: ADP <=> ATP. ATP + NDP <=> ADP + Nucleoside triphosphate (R00331, EC 2.7.4.6). Catalysed by nucleoside-diphosphate kinase: ndk.

Deoxyribonucleotide biosynthesis, ADP/GDP/CDP/UDP => dATP/dGTP/dCTP/dUTP (module M00053, partly present)
Step 1: ADP => dADP. dADP + Thioredoxin disulfide + H2O <=> Thioredoxin + ADP (R02017, EC 1.17.4.1). Catalysed by ribonucleoside-diphosphate reductase alpha chain: HX448_01210, HX448_01255, HX448_02945, HX448_03215, HX448_03380, HX448_03445, HX448_04000, HX448_07565, HX448_09820, HX448_10025.
Step 2: dADP <=> dATP. ATP + dADP <=> ADP + dATP (R01137, EC 2.7.4.6). Catalysed by nucleoside-diphosphate kinase: ndk.
Step 3: New starting compound: GDP => dGDP. dGDP + Thioredoxin disulfide + H2O <=> GDP + Thioredoxin (R02019, EC 1.17.4.1). Catalysed by ribonucleoside-diphosphate reductase alpha chain: HX448_01210, HX448_01255, HX448_02945, HX448_03215, HX448_03380, HX448_03445, HX448_04000, HX448_07565, HX448_09820, HX448_10025.
Step 4: dGDP <=> dGTP. ATP + dGDP <=> ADP + dGTP (R01857, EC 2.7.4.6). Catalysed by nucleoside-diphosphate kinase: ndk.
Step 5: New starting compound: CDP => dCDP. dCDP + Thioredoxin disulfide + H2O <=> Thioredoxin + CDP (R02024, EC 1.17.4.1). Catalysed by ribonucleoside-diphosphate reductase alpha chain: HX448_01210, HX448_01255, HX448_02945, HX448_03215, HX448_03380, HX448_03445, HX448_04000, HX448_07565, HX448_09820, HX448_10025.
Step 6: dCDP <=> dCTP. ATP + dCDP <=> ADP + dCTP (R02326, EC 2.7.4.6). Catalysed by nucleoside-diphosphate kinase: ndk.
Step 7: New starting compound: UDP <=> dUDP. dUDP + Thioredoxin disulfide + H2O <=> Thioredoxin + UDP (R02018, EC 1.17.4.1). Catalysed by ribonucleoside-diphosphate reductase alpha chain: HX448_01210, HX448_01255, HX448_02945, HX448_03215, HX448_03380, HX448_03445, HX448_04000, HX448_07565, HX448_09820, HX448_10025.
Step 8: dUDP <=> dUTP. ATP + dUDP <=> ADP + dUTP (R02331, EC 2.7.4.6). Catalysed by nucleoside-diphosphate kinase: ndk.

Pyrimidine deoxyribonucleotide biosynthesis, UDP => dTTP (module M00938, partly present)
Step 1: UDP <=> dUDP. Reaction R02018 (HX448_01210, HX448_01255, HX448_02945, HX448_03215, HX448_03380, HX448_03445, HX448_04000, HX448_07565, HX448_09820, HX448_10025), as in step 7 of module M00053.
Step 2: dUDP <=> dUTP. Reaction R02331 (ndk), as in step 8 of module M00053.
Step 3: dUTP => dUMP. dUTP + H2O <=> dUMP + Diphosphate (R02100, EC 3.6.1.23). Catalysed by dUTP diphosphatase: HX448_09055.
Step 4: dUMP => dTMP. dUMP + 5,10-Methylenetetrahydrofolate <=> Dihydrofolate + dTMP (R02101, EC 2.1.1.45). Catalysed by thymidylate synthase: HX448_05300. Alternatively: 5,10-Methylenetetrahydrofolate + dUMP + NADPH + H+ <=> Tetrahydrofolate + dTMP + NADP+ (R06613, EC 2.1.1.148). Catalysed by thymidylate synthase (FAD): thyX (HX448_03635).
Step 5: dTMP => dTDP. ATP + dTMP <=> ADP + dTDP (R02094, EC 2.7.4.9). Catalysed by dTMP kinase: tmk (HX448_06520).
Step 6: dTDP <=> dTTP. ATP + dTDP <=> ADP + dTTP (R02093, EC 2.7.4.6). Catalysed by nucleoside-diphosphate kinase: ndk.

Further reactions
- IMP => Inosine. IMP + H2O <=> Inosine + Orthophosphate (R01126, EC 3.1.3.5). Catalysed by 5'/3'-nucleotidase: surE (HX448_06605).
- AMP => Adenosine. AMP + H2O <=> Adenosine + Orthophosphate (R00183, EC 3.1.3.5). Catalysed by 5'/3'-nucleotidase: surE.
- GMP => Guanosine. GMP + H2O <=> Guanosine + Orthophosphate (R01227, EC 3.1.3.5). Catalysed by 5'/3'-nucleotidase: surE.
- Adenine => Hypoxanthine. Adenine + H2O <=> Hypoxanthine + Ammonia (R01244, EC 3.5.4.2). Catalysed by adenine deaminase: ade (HX448_06580).
- Hypoxanthine => IMP. IMP + Diphosphate <=> Hypoxanthine + 5-Phospho-alpha-D-ribose 1-diphosphate (R01132, EC 2.4.2.8). Catalysed by hypoxanthine phosphoribosyltransferase: hpt (HX448_06585), hpt (HX448_09750).
- dGTP => Deoxyguanosine. dGTP + H2O <=> Deoxyguanosine + Triphosphate (R01856, EC 3.1.5.1). Catalysed by dGTPase: HX448_05890, dgt (HX448_09950).
- dGMP => Deoxyguanosine. dGMP + H2O <=> Deoxyguanosine + Orthophosphate (R01968, EC 3.1.3.5). Catalysed by 5'/3'-nucleotidase: surE.
- Guanine => GMP. GMP + Diphosphate <=> Guanine + 5-Phospho-alpha-D-ribose 1-diphosphate (R01229, EC 2.4.2.8). Catalysed by hypoxanthine phosphoribosyltransferase: hpt.
- dGMP <=> dGDP. ATP + dGMP <=> ADP + dGDP (R02090, EC 2.7.4.8). Catalysed by guanylate kinase: HX448_02065.
- Uracil => UMP. UMP + Diphosphate <=> Uracil + 5-Phospho-alpha-D-ribose 1-diphosphate (R00966, EC 2.4.2.9). Catalysed by pyrimidine operon attenuation protein / uracil phosphoribosyltransferase: pyrR (HX448_08615).
- UMP => Uridine. UMP + H2O <=> Uridine + Orthophosphate (R00963, EC 3.1.3.5). Catalysed by 5'/3'-nucleotidase: surE.
- CMP => Cytidine. CMP + H2O <=> Cytidine + Orthophosphate (R00511, EC 3.1.3.5). Catalysed by 5'/3'-nucleotidase: surE.
- dCMP => dUMP. dCMP + H2O <=> dUMP + Ammonia (R01663, EC 3.5.4.12). Catalysed by dCMP deaminase: HX448_01145.
- dUMP => dUDP. ATP + dUMP <=> ADP + dUDP (R02098, EC 2.7.4.9). Catalysed by dTMP kinase: tmk.
- dUMP => Deoxyuridine. dUMP + H2O <=> Deoxyuridine + Orthophosphate (R02102, EC 3.1.3.5). Catalysed by 5'/3'-nucleotidase: surE.
- dCMP => Deoxycytidine. dCMP + H2O <=> Deoxycytidine + Orthophosphate (R01664, EC 3.1.3.5). Catalysed by 5'/3'-nucleotidase: surE.
- dCTP => dUTP. dCTP + H2O <=> dUTP + Ammonia (R02325, EC 3.5.4.13). Catalysed by dCTP deaminase: HX448_01705, HX448_04465.
- dTMP => Thymidine. dTMP + H2O <=> Thymidine + Orthophosphate (R01569, EC 3.1.3.5). Catalysed by 5'/3'-nucleotidase: surE.
- dTTP => dTMP. dTTP + H2O <=> dTMP + Diphosphate (R11323, EC 3.6.1.9). Catalysed by nucleoside triphosphate diphosphatase: mazG (HX448_01825).
- Xanthine => Xanthosine 5'-phosphate. Xanthosine 5'-phosphate + Diphosphate <=> Xanthine + 5-Phospho-alpha-D-ribose 1-diphosphate (R02142, EC 2.4.2.8). Catalysed by hypoxanthine phosphoribosyltransferase: hpt.
- Xanthosine 5'-phosphate => Xanthosine. Xanthosine 5'-phosphate + H2O <=> Xanthosine + Orthophosphate (R02719, EC 3.1.3.5). Catalysed by 5'/3'-nucleotidase: surE.
- ATP => AMP. ATP + H2O <=> AMP + Diphosphate (R00087, EC 3.6.1.9). Catalysed by nucleoside triphosphate diphosphatase: mazG.
- GTP => GMP. GTP + H2O <=> GMP + Diphosphate (R00426, EC 3.6.1.9). Catalysed by nucleoside triphosphate diphosphatase: mazG.
- UTP => UMP. UTP + H2O <=> UMP + Diphosphate (R00662, EC 3.6.1.9). Catalysed by nucleoside triphosphate diphosphatase: mazG.
- CTP => CMP. CTP + H2O <=> CMP + Diphosphate (R00515, EC 3.6.1.9). Catalysed by nucleoside triphosphate diphosphatase: mazG.
- XTP => Xanthosine 5'-phosphate. XTP + H2O <=> Xanthosine 5'-phosphate + Diphosphate (R02720, EC 3.6.1.66). Catalysed by XTP/dITP diphosphohydrolase: HX448_07300.
- dIDP <=> dITP. ATP + dIDP <=> ADP + dITP (R03530, EC 2.7.4.6). Catalysed by nucleoside-diphosphate kinase: ndk.
- dITP => 2'-Deoxyinosine 5'-phosphate. dITP + H2O <=> 2'-Deoxyinosine 5'-phosphate + Diphosphate (R03531, EC 3.6.1.66). Catalysed by XTP/dITP diphosphohydrolase: HX448_07300.
- 2'-Deoxyinosine 5'-phosphate => Deoxyinosine. 2'-Deoxyinosine 5'-phosphate + H2O <=> Deoxyinosine + Orthophosphate (R12958, EC 3.1.3.5). Catalysed by 5'/3'-nucleotidase: surE.
- IDP <=> ITP. ATP + IDP <=> ADP + ITP (R00722, EC 2.7.4.6). Catalysed by nucleoside-diphosphate kinase: ndk.
- dAMP <=> dADP. ATP + dAMP <=> ADP + dADP (R01547, EC 2.7.4.3). Catalysed by adenylate kinase: HX448_02755, HX448_04255.
- dAMP => Deoxyadenosine. dAMP + H2O <=> Deoxyadenosine + Orthophosphate (R02088, EC 3.1.3.5). Catalysed by 5'/3'-nucleotidase: surE.

Modules complete in this genome
- Adenine ribonucleotide biosynthesis, IMP => ADP,ATP (M00049)
- Guanine ribonucleotide biosynthesis, IMP => GDP,GTP (M00050)
- Pyrimidine ribonucleotide biosynthesis, UMP => UDP/UTP,CDP/CTP (M00052)
